One subsystem of SRR9220590.asm1 (Gibbons-Lab/2021_microbiome_course_data), a genome-scale metabolic model of an organism or community that the file does not name: 12 reactions and 16 genes.
The model file names no subsystems; reactions are grouped by the subsystem or pathway that their identifiers have in BiGG, VMH, KEGG or MetaCyc, so a group may be only a fragment of its pathway.

1. (S)-alpha-hydroxyglutarate dehydrogenase, EC 1.1.1.272, 1.1.1.399
   (S)-2-Hydroxyglutarate + Nicotinamide adenine dinucleotide ⇌ 2-Oxoglutarate + H+ + Nicotinamide adenine dinucleotide - reduced  (cytosol)

2. Glycerate kinase, EC 2.7.1.165, 2.7.1.31
   ATP + (R)-Glycerate → D-Glycerate 2-phosphate + ADP + H+  (cytosol)
   Genes: k141_18_4

3. Homoserine dehydrogenase  NADH   irreversible, EC 1.1.1.3
   L-Aspartate 4-semialdehyde + H+ + Nicotinamide adenine dinucleotide - reduced → L-Homoserine + Nicotinamide adenine dinucleotide  (cytosol)
   Genes: k141_42_22 or k141_86_79

4. Phosphoglycerate dehydrogenase, EC 1.1.1.95
   3-Phospho-D-glycerate + Nicotinamide adenine dinucleotide → 3-Phosphohydroxypyruvate + H+ + Nicotinamide adenine dinucleotide - reduced  (cytosol)
   Genes: k141_58_292 or k141_67_120

5. Phosphoserine transaminase, EC 2.6.1.52
   3-Phosphohydroxypyruvate + L-Glutamate → 2-Oxoglutarate + O-Phospho-L-serine  (cytosol)
   Genes: k141_67_119

6. Phosphoserine phosphatase (L-serine), EC 3.1.3.3
   H2O + O-Phospho-L-serine → Phosphate + L-Serine  (cytosol)
   Genes: k141_25_21 or k141_67_167

7. Glycine hydroxymethyltransferase, reversible, EC 2.1.2.1
   L-Serine + 5,6,7,8-Tetrahydrofolate ⇌ Glycine + H2O + 5,10-Methylenetetrahydrofolate  (cytosol)
   Genes: k141_86_40

8. Glycine C-acetyltransferase, EC 2.3.1.29, 2.3.1.37
   Acetyl-CoA + Glycine ⇌ L-2-Amino-3-oxobutanoate + Coenzyme A  (cytosol)
   Genes: k141_59_27

9. L-serine deaminase, EC 4.3.1.15, 4.3.1.17, 4.3.1.19
   L-Serine → Ammonium + Pyruvate  (cytosol)
   Genes: k141_4_76 or k141_73_4 or (k141_4_76 and k141_4_77)

10. Sarcosine oxidase, EC 1.5.3.1
   H2O + O2 + Sarcosine → Formaldehyde + Glycine + Hydrogen peroxide  (cytosol)
   Genes: k141_18_36

11. D-serine deaminase, EC 4.3.1.18
   D-Serine → Ammonium + Pyruvate  (cytosol)
   Genes: k141_4_76

12. L-threonine dehydrogenase, EC 1.1.1.103
   Nicotinamide adenine dinucleotide + L-Threonine → L-2-Amino-3-oxobutanoate + H+ + Nicotinamide adenine dinucleotide - reduced  (cytosol)
   Genes: k141_22_7 or k141_59_26

Genes: k141_86_40, k141_59_27, k141_18_4, k141_42_22, k141_86_79, k141_58_292, k141_67_120, k141_67_119, k141_25_21, k141_67_167, k141_18_36, k141_4_76, k141_73_4, k141_4_77, k141_22_7, k141_59_26

Subsystem: Glycine and Serine Metabolism